A KEGG organism pathway
Organism: Neisseria meningitidis Z2491 (serogroup A) (Prokaryotes > Bacteria > Betaproteobacteria > Neisseria) (part 3 of 5)
The steps and any description are KEGG's general ones. This genome's genes are matched to them by orthology.

Reaction sequence 37:
2) [Lipoyl-carrier protein E2]-N6-octanoyl-L-lysine <=> Enzyme N6-(dihydrolipoyl)lysine. [Lipoyl-carrier protein E2]-N6-octanoyl-L-lysine + [Fe-S] cluster scaffold protein carrying a [4Fe-4S]2+ cluster + 2 S-Adenosyl-L-methionine + 2 Reduced [2Fe-2S] ferredoxin + 8 H+ <=> Enzyme N6-(dihydrolipoyl)lysine + [Fe-S] cluster scaffold protein + 2 Hydrogen sulfide + 4 Fe2+ + 2 L-Methionine + 2 5'-Deoxyadenosine + 2 Oxidized [2Fe-2S] ferredoxin (R12423, EC 2.8.1.8). Catalysed by lipoyl synthase: NMA1378.
3) From the substrate of step 1: Octanoyl-[acp] <=> [Glycine cleavage system H]-N6-octanoyl-L-lysine. Octanoyl-[acp] + Glycine cleavage system H <=> [Glycine cleavage system H]-N6-octanoyl-L-lysine + Acyl-carrier protein (R12428, EC 2.3.1.181). Catalysed by lipoyl(octanoyl) transferase: NMA1379.
4) [Glycine cleavage system H]-N6-octanoyl-L-lysine <=> Dihydrolipoylprotein. [Glycine cleavage system H]-N6-octanoyl-L-lysine + [Fe-S] cluster scaffold protein carrying a [4Fe-4S]2+ cluster + 2 S-Adenosyl-L-methionine + 2 Reduced [2Fe-2S] ferredoxin + 8 H+ <=> Dihydrolipoylprotein + [Fe-S] cluster scaffold protein + 2 Hydrogen sulfide + 4 Fe2+ + 2 L-Methionine + 2 5'-Deoxyadenosine + 2 Oxidized [2Fe-2S] ferredoxin (R12424, EC 2.8.1.8). Catalysed by lipoyl synthase: NMA1378.

Reaction sequence 38:
1) 1,6-Anhydro-N-acetyl-beta-muramate <=> N-Acetylmuramic acid 6-phosphate. ATP + 1,6-Anhydro-N-acetyl-beta-muramate + H2O <=> ADP + N-Acetylmuramic acid 6-phosphate (R12755, EC 2.7.1.170). Catalysed by anhydro-N-acetylmuramic acid kinase: NMA2111.
2) N-Acetylmuramic acid 6-phosphate <=> N-Acetylmuramate. N-Acetylmuramic acid 6-phosphate + H2O <=> N-Acetylmuramate + Orthophosphate (R11785, EC 3.1.3.105). Catalysed by N-acetyl-D-muramate 6-phosphate phosphatase: NMA0828.
3) N-Acetylmuramate <=> N-Acetylmuramic acid alpha-1-phosphate. N-Acetylmuramate + ATP <=> N-Acetylmuramic acid alpha-1-phosphate + ADP (R11024, EC 2.7.1.221). Catalysed by N-acetylmuramate 1-kinase: NMA2208.
4) N-Acetylmuramic acid alpha-1-phosphate <=> UDP-N-acetylmuramate. N-Acetylmuramic acid alpha-1-phosphate + UTP <=> UDP-N-acetylmuramate + Diphosphate (R11025, EC 2.7.7.99). Catalysed by N-acetyl-alpha-D-muramate 1-phosphate uridylyltransferase: NMA0615.

Reaction sequence 39:
1) Chorismate <=> Prephenate (R01715, EC 5.4.99.5). Catalysed by chorismate mutase / prephenate dehydratase: NMA2039.
2) Prephenate <=> Phenylpyruvate. Prephenate <=> Phenylpyruvate + H2O + CO2 (R01373, EC 4.2.1.51). Catalysed by chorismate mutase / prephenate dehydratase: NMA2039.
3) Phenylpyruvate <=> L-Phenylalanine. L-Phenylalanine + 2-Oxoglutarate <=> Phenylpyruvate + L-Glutamate (R00694, EC 2.6.1.1, 2.6.1.57, 2.6.1.9). Catalysed by aspartate aminotransferase: NMA0719; histidinol-phosphate aminotransferase: NMA1771; aromatic-amino-acid transaminase: NMA1937.

Reaction sequence 40:
1) Chorismate <=> Prephenate. Reaction R01715 (NMA2039), as in step 1 of reaction sequence 39.
2) Prephenate <=> 3-(4-Hydroxyphenyl)pyruvate. Prephenate + NAD+ <=> 3-(4-Hydroxyphenyl)pyruvate + CO2 + NADH + H+ (R01728, EC 1.3.1.12). Catalysed by prephenate dehydrogenase: NMA2045.
3) 3-(4-Hydroxyphenyl)pyruvate <=> L-Tyrosine. L-Tyrosine + 2-Oxoglutarate <=> 3-(4-Hydroxyphenyl)pyruvate + L-Glutamate (R00734, EC 2.6.1.1, 2.6.1.57, 2.6.1.9). Catalysed by aspartate aminotransferase: NMA0719; histidinol-phosphate aminotransferase: NMA1771; aromatic-amino-acid transaminase: NMA1937.

Reaction sequence 41:
1) L-Glutamate <=> L-Glutamyl 5-phosphate. ATP + L-Glutamate <=> ADP + L-Glutamyl 5-phosphate (R00239, EC 2.7.2.11). Catalysed by glutamate 5-kinase: NMA1268.
2) L-Glutamyl 5-phosphate <=> L-Glutamate 5-semialdehyde. L-Glutamate 5-semialdehyde + Orthophosphate + NADP+ <=> L-Glutamyl 5-phosphate + NADPH + H+ (R03313, EC 1.2.1.41). Catalysed by glutamate-5-semialdehyde dehydrogenase: NMA1267.
3) L-Glutamate 5-semialdehyde <=> (S)-1-Pyrroline-5-carboxylate. L-Glutamate 5-semialdehyde <=> (S)-1-Pyrroline-5-carboxylate + H2O (R03314). Non-enzymatic.
4) (S)-1-Pyrroline-5-carboxylate <=> L-Proline. L-Proline + NADP+ <=> (S)-1-Pyrroline-5-carboxylate + NADPH + H+ (R01251, EC 1.5.1.2). Catalysed by pyrroline-5-carboxylate reductase: NMA0215.

Reaction sequence 42:
1) alpha-D-Glucose <=> alpha-D-Glucose 6-phosphate. ATP + alpha-D-Glucose <=> ADP + alpha-D-Glucose 6-phosphate (R01786, EC 2.7.1.2). Catalysed by glucokinase: NMA1607.
2) alpha-D-Glucose 6-phosphate <=> D-Glucose 1-phosphate. D-Glucose 1-phosphate <=> alpha-D-Glucose 6-phosphate (R00959, EC 5.4.2.2). Catalysed by phosphomannomutase / phosphoglucomutase: NMA1001.
3) D-Glucose 1-phosphate <=> UDP-glucose. UTP + D-Glucose 1-phosphate <=> Diphosphate + UDP-glucose (R00289, EC 2.7.7.9). Catalysed by UTP--glucose-1-phosphate uridylyltransferase: NMA0848.

Reaction sequence 43:
1) Phosphatidate <=> CDP-diacylglycerol. CTP + Phosphatidate <=> Diphosphate + CDP-diacylglycerol (R01799, EC 2.7.7.41). Catalysed by phosphatidate cytidylyltransferase: NMA0082.
2) CDP-diacylglycerol <=> Phosphatidylserine. CDP-diacylglycerol + L-Serine <=> CMP + Phosphatidylserine (R01800, EC 2.7.8.8). Catalysed by CDP-diacylglycerol---serine O-phosphatidyltransferase: NMA1532.
3) Phosphatidylserine <=> Phosphatidylethanolamine. Phosphatidylserine <=> Phosphatidylethanolamine + CO2 (R02055, EC 4.1.1.65). Catalysed by phosphatidylserine decarboxylase: NMA1160.

Reaction sequence 44:
1) Carbamoyl phosphate + L-Ornithine <=> L-Citrulline. Carbamoyl phosphate + L-Ornithine <=> Orthophosphate + L-Citrulline (R01398, EC 2.1.3.3). Catalysed by ornithine carbamoyltransferase: NMA1762.
2) L-Citrulline + L-Aspartate <=> N-(L-Arginino)succinate. ATP + L-Citrulline + L-Aspartate <=> AMP + Diphosphate + N-(L-Arginino)succinate (R01954, EC 6.3.4.5). Catalysed by argininosuccinate synthase: NMA0303.
3) N-(L-Arginino)succinate <=> L-Arginine + Fumarate. N-(L-Arginino)succinate <=> Fumarate + L-Arginine (R01086, EC 4.3.2.1). Catalysed by argininosuccinate lyase: NMA0847.

Reaction sequence 45:
1) L-Serine <=> O-Acetyl-L-serine. L-Serine + Acetyl-CoA <=> O-Acetyl-L-serine + CoA (R00586, EC 2.3.1.30). Catalysed by serine O-acetyltransferase: NMA0742.
2) O-Acetyl-L-serine + Hydrogen sulfide <=> L-Cysteine. O-Acetyl-L-serine + Hydrogen sulfide <=> L-Cysteine + Acetate (R00897, EC 2.5.1.47). Catalysed by cysteine synthase: NMA0974.

Reaction sequence 46:
1) L-Glutamate <=> gamma-L-Glutamyl-L-cysteine. ATP + L-Glutamate + L-Cysteine <=> ADP + Orthophosphate + gamma-L-Glutamyl-L-cysteine (R00894, EC 6.3.2.2). Catalysed by glutamate---cysteine ligase: NMA1449.
2) gamma-L-Glutamyl-L-cysteine <=> Glutathione. ATP + gamma-L-Glutamyl-L-cysteine + Glycine <=> ADP + Orthophosphate + Glutathione (R00497, EC 6.3.2.3). Catalysed by glutathione synthase: NMA1747.

Reaction sequence 47:
1) Acetyl-CoA <=> Acetyl phosphate. Acetyl-CoA + Orthophosphate <=> CoA + Acetyl phosphate (R00230, EC 2.3.1.8). Catalysed by phosphate acetyltransferase: NMA0841.
2) Acetyl phosphate <=> Acetate. ATP + Acetate <=> ADP + Acetyl phosphate (R00315, EC 2.7.2.1). Catalysed by acetate kinase: NMA1718, NMA2050.

Reaction sequence 48:
1) L-Proline <=> (S)-1-Pyrroline-5-carboxylate. L-Proline + Quinone <=> (S)-1-Pyrroline-5-carboxylate + Hydroquinone (R01253, EC 1.5.5.2). Catalysed by RHH-type transcriptional regulator, proline utilization regulon repressor / proline dehydrogenase / delta 1-pyrroline-5-carboxylate dehydrogenase: NMA2084.
2) (S)-1-Pyrroline-5-carboxylate <=> L-Glutamate 5-semialdehyde. L-Glutamate 5-semialdehyde <=> (S)-1-Pyrroline-5-carboxylate + H2O (R03314). Non-enzymatic.
3) L-Glutamate 5-semialdehyde <=> L-Glutamate. L-Glutamate 5-semialdehyde + NADP+ + H2O <=> L-Glutamate + NADPH + H+ (R13148, EC 1.2.1.88). Catalysed by RHH-type transcriptional regulator, proline utilization regulon repressor / proline dehydrogenase / delta 1-pyrroline-5-carboxylate dehydrogenase: NMA2084.

Reaction sequence 49 (genes listed for only part of it):
1) CO2 + D-Ribulose 1,5-bisphosphate <=> 3-Phospho-D-glycerate. Reaction R00024. No gene is listed for this step.
2) 3-Phospho-D-glycerate <=> 3-Phospho-D-glyceroyl phosphate. Reaction R01512 (NMA0257), as in step 3 of reaction sequence 19.
3) 3-Phospho-D-glyceroyl phosphate <=> D-Glyceraldehyde 3-phosphate. Reaction R01061 (NMA0062), as in step 2 of reaction sequence 19.
4) D-Glyceraldehyde 3-phosphate <=> Glycerone phosphate. Reaction R01015 (NMA0570), as in step 1 of reaction sequence 19.
5) D-Glyceraldehyde 3-phosphate + Glycerone phosphate <=> D-Fructose 1,6-bisphosphate. D-Fructose 1,6-bisphosphate <=> Glycerone phosphate + D-Glyceraldehyde 3-phosphate (R01068, EC 4.1.2.13). Catalysed by fructose-bisphosphate aldolase, class II: NMA0587.
6) D-Fructose 1,6-bisphosphate <=> D-Fructose 6-phosphate. D-Fructose 1,6-bisphosphate + H2O <=> D-Fructose 6-phosphate + Orthophosphate (R00762, EC 3.1.3.11). Catalysed by fructose-1,6-bisphosphatase I: NMA1259.
7) D-Fructose 6-phosphate + D-Glyceraldehyde 3-phosphate <=> D-Erythrose 4-phosphate + D-Xylulose 5-phosphate. Reaction R01067 (NMA1669), as in step 8 of reaction sequence 3.
8) D-Erythrose 4-phosphate + Glycerone phosphate <=> Sedoheptulose 1,7-bisphosphate. Sedoheptulose 1,7-bisphosphate <=> Glycerone phosphate + D-Erythrose 4-phosphate (R01829, EC 4.1.2.13). Catalysed by fructose-bisphosphate aldolase, class II: NMA0587.
9) From the product of step 7: D-Erythrose 4-phosphate + D-Fructose 6-phosphate <=> Sedoheptulose 7-phosphate + D-Glyceraldehyde 3-phosphate. Reaction R08575 (NMA2136), as in step 7 of reaction sequence 3.
10) From the product of step 8: Sedoheptulose 1,7-bisphosphate <=> Sedoheptulose 7-phosphate. Reaction R01845. No gene is listed for this step.
11) Sedoheptulose 7-phosphate + D-Glyceraldehyde 3-phosphate <=> D-Ribose 5-phosphate + D-Xylulose 5-phosphate. Reaction R01641 (NMA1669), as in step 6 of reaction sequence 3.
12) D-Ribose 5-phosphate <=> D-Ribulose 5-phosphate. Reaction R01056 (NMA1711), as in step 5 of reaction sequence 3.
13) From the product of step 11: D-Xylulose 5-phosphate <=> D-Ribulose 5-phosphate. Reaction R01529 (NMA1413), as in step 4 of reaction sequence 3.
14) D-Ribulose 5-phosphate <=> D-Ribulose 1,5-bisphosphate. Reaction R01523. No gene is listed for this step.

Reaction sequence 50 (genes listed for only part of it):
1) UDP-N-acetyl-alpha-D-glucosamine <=> UDP-3-O-(3-hydroxytetradecanoyl)-N-acetylglucosamine. (3R)-3-Hydroxytetradecanoyl-[acyl-carrier protein] + UDP-N-acetyl-alpha-D-glucosamine <=> Acyl-carrier protein + UDP-3-O-(3-hydroxytetradecanoyl)-N-acetylglucosamine (R04567, EC 2.3.1.129). Catalysed by UDP-N-acetylglucosamine acyltransferase: NMA0090.
2) UDP-3-O-(3-hydroxytetradecanoyl)-N-acetylglucosamine <=> UDP-3-O-(3-hydroxytetradecanoyl)-D-glucosamine. UDP-3-O-(3-hydroxytetradecanoyl)-N-acetylglucosamine + H2O <=> UDP-3-O-(3-hydroxytetradecanoyl)-D-glucosamine + Acetate (R04587, EC 3.5.1.108). Catalysed by UDP-3-O-[3-hydroxymyristoyl] N-acetylglucosamine deacetylase: NMA0263.
3) UDP-3-O-(3-hydroxytetradecanoyl)-D-glucosamine <=> UDP-2,3-bis(3-hydroxytetradecanoyl)glucosamine. UDP-3-O-(3-hydroxytetradecanoyl)-D-glucosamine + (3R)-3-Hydroxytetradecanoyl-[acyl-carrier protein] <=> UDP-2,3-bis(3-hydroxytetradecanoyl)glucosamine + Acyl-carrier protein (R04550, EC 2.3.1.191). Catalysed by UDP-3-O-[3-hydroxymyristoyl] glucosamine N-acyltransferase: NMA0087.
4) UDP-2,3-bis(3-hydroxytetradecanoyl)glucosamine <=> Lipid X. UDP-2,3-bis(3-hydroxytetradecanoyl)glucosamine + H2O <=> UMP + Lipid X (R04549, EC 3.6.1.54). Catalysed by UDP-2,3-diacylglucosamine hydrolase: NMA0723.
5) UDP-2,3-bis(3-hydroxytetradecanoyl)glucosamine + Lipid X <=> Lipid A disaccharide. UDP-2,3-bis(3-hydroxytetradecanoyl)glucosamine + Lipid X <=> UDP + Lipid A disaccharide (R04606, EC 2.4.1.182). Catalysed by lipid-A-disaccharide synthase: NMA0069.
6) Lipid A disaccharide <=> 2,3,2'3'-Tetrakis(3-hydroxytetradecanoyl)-D-glucosaminyl-1,6-beta-D-glucosamine 1,4'-bisphosphate. ATP + Lipid A disaccharide <=> ADP + 2,3,2'3'-Tetrakis(3-hydroxytetradecanoyl)-D-glucosaminyl-1,6-beta-D-glucosamine 1,4'-bisphosphate (R04657, EC 2.7.1.130). Catalysed by tetraacyldisaccharide 4'-kinase: NMA0872.
7) 2,3,2'3'-Tetrakis(3-hydroxytetradecanoyl)-D-glucosaminyl-1,6-beta-D-glucosamine 1,4'-bisphosphate <=> 3-Deoxy-D-manno-octulosonyl-lipid IV(A). 2,3,2'3'-Tetrakis(3-hydroxytetradecanoyl)-D-glucosaminyl-1,6-beta-D-glucosamine 1,4'-bisphosphate + CMP-3-deoxy-D-manno-octulosonate <=> 3-Deoxy-D-manno-octulosonyl-lipid IV(A) + CMP (R04658, EC 2.4.99.12). Catalysed by 3-deoxy-D-manno-octulosonic-acid transferase: NMA0261.
8) 3-Deoxy-D-manno-octulosonyl-lipid IV(A) <=> KDO2-lipid IVA. 3-Deoxy-D-manno-octulosonyl-lipid IV(A) + CMP-3-deoxy-D-manno-octulosonate <=> KDO2-lipid IVA + CMP (R05074, EC 2.4.99.13). Catalysed by 3-deoxy-D-manno-octulosonic-acid transferase: NMA0261.
9) KDO2-lipid IVA <=> Lauroyl-KDO2-lipid IV(A). Dodecanoyl-[acyl-carrier protein] + KDO2-lipid IVA <=> Lauroyl-KDO2-lipid IV(A) + Acyl-carrier protein (R05146, EC 2.3.1.241). Catalysed by Kdo2-lipid IVA lauroyltransferase/acyltransferase: NMA0662, NMA1630.
10) Lauroyl-KDO2-lipid IV(A) <=> KDO2-lipid A. Reaction R05075. No gene is listed for this step.

Reaction sequence 51 (genes listed for only part of it):
1) GTP <=> 2,5-Diamino-6-(5-phospho-D-ribosylamino)pyrimidin-4(3H)-one. GTP + 4 H2O <=> Formate + 2,5-Diamino-6-(5-phospho-D-ribosylamino)pyrimidin-4(3H)-one + 2 Orthophosphate (R00425, EC 3.5.4.25). Catalysed by GTP cyclohydrolase II: NMA1425; 3,4-dihydroxy 2-butanone 4-phosphate synthase / GTP cyclohydrolase II: NMA1429.
2) 2,5-Diamino-6-(5-phospho-D-ribosylamino)pyrimidin-4(3H)-one <=> 5-Amino-6-(5'-phosphoribosylamino)uracil. 2,5-Diamino-6-(5-phospho-D-ribosylamino)pyrimidin-4(3H)-one + H2O <=> 5-Amino-6-(5'-phosphoribosylamino)uracil + Ammonia (R03459, EC 3.5.4.26). Catalysed by diaminohydroxyphosphoribosylaminopyrimidine deaminase / 5-amino-6-(5-phosphoribosylamino)uracil reductase: NMA0644.
3) 5-Amino-6-(5'-phosphoribosylamino)uracil <=> 5-Amino-6-(5'-phospho-D-ribitylamino)uracil. 5-Amino-6-(5'-phospho-D-ribitylamino)uracil + NADP+ <=> 5-Amino-6-(5'-phosphoribosylamino)uracil + NADPH + H+ (R03458, EC 1.1.1.193). Catalysed by diaminohydroxyphosphoribosylaminopyrimidine deaminase / 5-amino-6-(5-phosphoribosylamino)uracil reductase: NMA0644.
4) 5-Amino-6-(5'-phospho-D-ribitylamino)uracil <=> 5-Amino-6-(1-D-ribitylamino)uracil. Reaction R07280. No gene is listed for this step.
5) New starting compound: D-Ribulose 5-phosphate <=> L-3,4-Dihydroxybutan-2-one 4-phosphate. D-Ribulose 5-phosphate <=> L-3,4-Dihydroxybutan-2-one 4-phosphate + Formate (R07281, EC 4.1.99.12). Catalysed by 3,4-dihydroxy 2-butanone 4-phosphate synthase / GTP cyclohydrolase II: NMA1429.
6) 5-Amino-6-(1-D-ribitylamino)uracil + L-3,4-Dihydroxybutan-2-one 4-phosphate <=> 6,7-Dimethyl-8-(D-ribityl)lumazine. 5-Amino-6-(1-D-ribitylamino)uracil + L-3,4-Dihydroxybutan-2-one 4-phosphate <=> 6,7-Dimethyl-8-(D-ribityl)lumazine + 2 H2O + Orthophosphate (R04457, EC 2.5.1.78). Catalysed by 6,7-dimethyl-8-ribityllumazine synthase: NMA0886.
7) 6,7-Dimethyl-8-(D-ribityl)lumazine <=> Riboflavin. 2 6,7-Dimethyl-8-(D-ribityl)lumazine <=> Riboflavin + 5-Amino-6-(1-D-ribitylamino)uracil (R00066, EC 2.5.1.9). Catalysed by riboflavin synthase: NMA1416.
8) Riboflavin <=> FMN. ATP + Riboflavin <=> ADP + FMN (R00549, EC 2.7.1.26). Catalysed by riboflavin kinase / FMN adenylyltransferase: NMA0621.
9) FMN <=> FAD. ATP + FMN <=> Diphosphate + FAD (R00161, EC 2.7.7.2). Catalysed by riboflavin kinase / FMN adenylyltransferase: NMA0621.

Reaction sequence 52 (genes listed for only part of it):
1) L-Aspartate <=> 4-Phospho-L-aspartate. Reaction R00480 (NMA1701), as in step 1 of reaction sequence 7.
2) 4-Phospho-L-aspartate <=> L-Aspartate 4-semialdehyde. Reaction R02291 (NMA0351), as in step 2 of reaction sequence 7.
3) L-Aspartate 4-semialdehyde <=> L-Homoserine. Reaction R01773 (NMA1395), as in step 3 of reaction sequence 20. Alternatively: Reaction R01775 (NMA1395), as in step 3 of reaction sequence 20.
4) L-Homoserine <=> O-Succinyl-L-homoserine. Succinyl-CoA + L-Homoserine <=> CoA + O-Succinyl-L-homoserine (R01777, EC 2.3.1.46). Catalysed by homoserine O-acetyltransferase/O-succinyltransferase: NMA1136.
5) O-Succinyl-L-homoserine <=> L-Cystathionine. O-Succinyl-L-homoserine + L-Cysteine <=> L-Cystathionine + Succinate (R03260, EC 2.5.1.48). Catalysed by cystathionine gamma-synthase: NMA1012.
6) From the product of step 3: L-Homoserine <=> O-Phospho-L-homoserine. Reaction R01771 (NMA0411), as in step 4 of reaction sequence 20.
7) O-Phospho-L-homoserine <=> L-Cystathionine. Reaction R13363. No gene is listed for this step.
8) L-Cystathionine <=> L-Homocysteine. Reaction R01286. No gene is listed for this step.
9) L-Homocysteine <=> L-Methionine. 5-Methyltetrahydropteroyltri-L-glutamate + L-Homocysteine <=> Tetrahydropteroyltri-L-glutamate + L-Methionine (R04405, EC 2.1.1.14). Catalysed by 5-methyltetrahydropteroyltriglutamate--homocysteine methyltransferase: NMA1140.

Reaction sequence 53 (genes listed for only part of it):
1) D-Glyceraldehyde 3-phosphate + Pyruvate <=> 1-Deoxy-D-xylulose 5-phosphate. Pyruvate + D-Glyceraldehyde 3-phosphate <=> 1-Deoxy-D-xylulose 5-phosphate + CO2 (R05636, EC 2.2.1.7). Catalysed by 1-deoxy-D-xylulose-5-phosphate synthase: NMA0589.
2) 1-Deoxy-D-xylulose 5-phosphate <=> 2-C-Methyl-D-erythritol 4-phosphate. 2-C-Methyl-D-erythritol 4-phosphate + NADP+ <=> 1-Deoxy-D-xylulose 5-phosphate + NADPH + H+ (R05688, EC 1.1.1.267). Catalysed by 1-deoxy-D-xylulose-5-phosphate reductoisomerase: NMA0083.
3) 2-C-Methyl-D-erythritol 4-phosphate <=> 4-(Cytidine 5'-diphospho)-2-C-methyl-D-erythritol. 2-C-Methyl-D-erythritol 4-phosphate + CTP <=> 4-(Cytidine 5'-diphospho)-2-C-methyl-D-erythritol + Diphosphate (R05633, EC 2.7.7.60). Catalysed by 2-C-methyl-D-erythritol 4-phosphate cytidylyltransferase: NMA1713.
4) 4-(Cytidine 5'-diphospho)-2-C-methyl-D-erythritol <=> 2-Phospho-4-(cytidine 5'-diphospho)-2-C-methyl-D-erythritol. 4-(Cytidine 5'-diphospho)-2-C-methyl-D-erythritol + ATP <=> 2-Phospho-4-(cytidine 5'-diphospho)-2-C-methyl-D-erythritol + ADP (R05634, EC 2.7.1.148). Catalysed by 4-diphosphocytidyl-2-C-methyl-D-erythritol kinase: NMA1092.
5) 2-Phospho-4-(cytidine 5'-diphospho)-2-C-methyl-D-erythritol <=> 2-C-Methyl-D-erythritol 2,4-cyclodiphosphate. 2-Phospho-4-(cytidine 5'-diphospho)-2-C-methyl-D-erythritol <=> 2-C-Methyl-D-erythritol 2,4-cyclodiphosphate + CMP (R05637, EC 4.6.1.12). Catalysed by 2-C-methyl-D-erythritol 2,4-cyclodiphosphate synthase: NMA1712.
6) 2-C-Methyl-D-erythritol 2,4-cyclodiphosphate <=> 1-Hydroxy-2-methyl-2-butenyl 4-diphosphate. 2-C-Methyl-D-erythritol 2,4-cyclodiphosphate + 2 Reduced ferredoxin <=> 1-Hydroxy-2-methyl-2-butenyl 4-diphosphate + H2O + 2 Oxidized ferredoxin (R08689, EC 1.17.7.1). Catalysed by (E)-4-hydroxy-3-methylbut-2-enyl-diphosphate synthase: NMA1524. Alternatively: 1-Hydroxy-2-methyl-2-butenyl 4-diphosphate + H2O + Oxidized flavodoxin <=> 2-C-Methyl-D-erythritol 2,4-cyclodiphosphate + Reduced flavodoxin (R10859, EC 1.17.7.3). Catalysed by (E)-4-hydroxy-3-methylbut-2-enyl-diphosphate synthase: NMA1524.
7) 1-Hydroxy-2-methyl-2-butenyl 4-diphosphate <=> Isopentenyl diphosphate. 1-Hydroxy-2-methyl-2-butenyl 4-diphosphate + 2 Reduced ferredoxin + 2 H+ <=> Isopentenyl diphosphate + 2 Oxidized ferredoxin + H2O (R05884, EC 1.17.7.4). Catalysed by 4-hydroxy-3-methylbut-2-en-1-yl diphosphate reductase: NMA0624.
8) Isopentenyl diphosphate <=> Dimethylallyl diphosphate. Reaction R01123. No gene is listed for this step.

Reaction sequence 54 (genes listed for only part of it):
1) Acetyl-CoA <=> Pyruvate. Reaction R01196 or R10866. No gene is listed for this step.
2) Pyruvate <=> Phosphoenolpyruvate. ATP + Pyruvate + H2O <=> AMP + Phosphoenolpyruvate + Orthophosphate (R00199, EC 2.7.9.2). Catalysed by pyruvate, water dikinase: NMA0826.
3) Phosphoenolpyruvate <=> Oxaloacetate. Orthophosphate + Oxaloacetate <=> H2O + Phosphoenolpyruvate + CO2 (R00345, EC 4.1.1.31). Catalysed by phosphoenolpyruvate carboxylase: NMA0374.
4) Oxaloacetate <=> (S)-Malate. Reaction R00342. No gene is listed for this step.
5) (S)-Malate <=> Fumarate. Reaction R01082 (NMA1812, NMA1670), as in step 9 of reaction sequence 4.
6) Fumarate <=> Succinate. Reaction R02164 (NMA1145, NMA1146, NMA1143, NMA1144), as in step 8 of reaction sequence 4.
7) Succinate <=> Succinyl-CoA. Reaction R00405 (NMA1154, NMA1153), as in step 7 of reaction sequence 4.
8) Succinyl-CoA <=> 2-Oxoglutarate. Reaction R01197. No gene is listed for this step.
9) 2-Oxoglutarate <=> Isocitrate. Reaction R00267 (NMA1116), as in step 3 of reaction sequence 4.
10) Isocitrate <=> cis-Aconitate. Reaction R01900 (NMA1761), as in step 2 of reaction sequence 4.
11) cis-Aconitate <=> Citrate. Reaction R01325 (NMA1761), as in step 2 of reaction sequence 4.
12) Citrate <=> (3S)-Citryl-CoA. Reaction R01322. No gene is listed for this step.
13) (3S)-Citryl-CoA <=> Oxaloacetate + Acetyl-CoA. Reaction R00354. No gene is listed for this step.

Reaction sequence 55 (genes listed for only part of it):
1) Chorismate <=> 4-Hydroxybenzoate. 4-Hydroxybenzoate + Pyruvate <=> Chorismate (R01302, EC 4.1.3.40). Catalysed by chorismate lyase: NMA0944.
2) 4-Hydroxybenzoate + all-trans-Polyprenyl diphosphate <=> 4-Hydroxy-3-polyprenylbenzoate. all-trans-Polyprenyl diphosphate + 4-Hydroxybenzoate <=> 4-Hydroxy-3-polyprenylbenzoate + Diphosphate (R05000, EC 2.5.1.39). Catalysed by 4-hydroxybenzoate polyprenyltransferase: NMA0945.
3) 4-Hydroxy-3-polyprenylbenzoate <=> 2-Polyprenylphenol. 2-Polyprenylphenol + CO2 <=> 4-Hydroxy-3-polyprenylbenzoate (R04985, EC 4.1.1.98). Catalysed by 4-hydroxy-3-polyprenylbenzoate decarboxylase: NMA1952; flavin prenyltransferase: NMA0507.
4) 2-Polyprenylphenol <=> 2-Polyprenyl-6-hydroxyphenol. Reaction R08768. No gene is listed for this step.
5) 2-Polyprenyl-6-hydroxyphenol <=> 2-Polyprenyl-6-methoxyphenol. 2-Polyprenyl-6-hydroxyphenol + S-Adenosyl-L-methionine <=> 2-Polyprenyl-6-methoxyphenol + S-Adenosyl-L-homocysteine (R08769, EC 2.1.1.222). Catalysed by 2-polyprenyl-6-hydroxyphenyl methylase / 3-demethylubiquinone-9 3-methyltransferase: NMA0410.
6) 2-Polyprenyl-6-methoxyphenol <=> 2-Methoxy-6-all-trans-polyprenyl-1,4-benzoquinol. Reaction R12658. No gene is listed for this step.
7) 2-Methoxy-6-all-trans-polyprenyl-1,4-benzoquinol <=> 5-Methoxy-2-methyl-3-(all-trans-polyprenyl)benzene-1,4-diol. S-Adenosyl-L-methionine + 2-Methoxy-6-all-trans-polyprenyl-1,4-benzoquinol <=> S-Adenosyl-L-homocysteine + 5-Methoxy-2-methyl-3-(all-trans-polyprenyl)benzene-1,4-diol (R09737, EC 2.1.1.201). Catalysed by demethylmenaquinone methyltransferase / 2-methoxy-6-polyprenyl-1,4-benzoquinol methylase: NMA0956.
8) 5-Methoxy-2-methyl-3-(all-trans-polyprenyl)benzene-1,4-diol <=> 3-Demethylubiquinol. Reaction R12067. No gene is listed for this step.
9) 3-Demethylubiquinol <=> Ubiquinol. S-Adenosyl-L-methionine + 3-Demethylubiquinol <=> S-Adenosyl-L-homocysteine + Ubiquinol (R12657, EC 2.1.1.64). Catalysed by 2-polyprenyl-6-hydroxyphenyl methylase / 3-demethylubiquinone-9 3-methyltransferase: NMA0410.

Reaction sequence 56 (genes listed for only part of it):
1) Sulfur-carrier protein <=> Adenylyl-[sulfur-carrier protein]. Reaction R07459. No gene is listed for this step.
2) Adenylyl-[sulfur-carrier protein] <=> Thiocarboxy-[sulfur-carrier protein]. Reaction R07461. No gene is listed for this step.
3) New starting compound: Glycine <=> Iminoglycine. Glycine + Oxygen <=> Iminoglycine + Hydrogen peroxide (R07463, EC 1.4.3.19). Catalysed by glycine oxidase: NMA0364.
4) 1-Deoxy-D-xylulose 5-phosphate + Iminoglycine + Thiocarboxy-[sulfur-carrier protein] <=> 2-[(2R,5Z)-2-Carboxy-4-methylthiazol-5(2H)-ylidene]ethyl phosphate. 1-Deoxy-D-xylulose 5-phosphate + Iminoglycine + Thiocarboxy-[sulfur-carrier protein] <=> 2-[(2R,5Z)-2-Carboxy-4-methylthiazol-5(2H)-ylidene]ethyl phosphate + Sulfur-carrier protein + 2 H2O (R10247, EC 2.8.1.10). Catalysed by thiazole synthase: NMA0361.
5) 2-[(2R,5Z)-2-Carboxy-4-methylthiazol-5(2H)-ylidene]ethyl phosphate <=> 2-(2-Carboxy-4-methylthiazol-5-yl)ethyl phosphate. Reaction R09977. No gene is listed for this step.
6) New starting compound: Aminoimidazole ribotide <=> 4-Amino-2-methyl-5-(phosphooxymethyl)pyrimidine. Aminoimidazole ribotide + S-Adenosyl-L-methionine <=> 4-Amino-2-methyl-5-(phosphooxymethyl)pyrimidine + 5'-Deoxyadenosine + L-Methionine + Formate + CO (R03472, EC 4.1.99.17). Catalysed by phosphomethylpyrimidine synthase: NMA0397.
7) 4-Amino-2-methyl-5-(phosphooxymethyl)pyrimidine <=> 4-Amino-5-hydroxymethyl-2-methylpyrimidine diphosphate. ATP + 4-Amino-2-methyl-5-(phosphooxymethyl)pyrimidine <=> ADP + 4-Amino-5-hydroxymethyl-2-methylpyrimidine diphosphate (R04509, EC 2.7.4.7). Catalysed by hydroxymethylpyrimidine/phosphomethylpyrimidine kinase: NMA1815.
8) 4-Amino-5-hydroxymethyl-2-methylpyrimidine diphosphate + 2-(2-Carboxy-4-methylthiazol-5-yl)ethyl phosphate <=> Thiamin monophosphate. 4-Amino-5-hydroxymethyl-2-methylpyrimidine diphosphate + 2-(2-Carboxy-4-methylthiazol-5-yl)ethyl phosphate <=> Thiamin monophosphate + Diphosphate + CO2 (R10712, EC 2.5.1.3). Catalysed by thiamine-phosphate pyrophosphorylase: NMA0363.
9) Thiamin monophosphate <=> Thiamin diphosphate. ATP + Thiamin monophosphate <=> ADP + Thiamin diphosphate (R00617, EC 2.7.4.16). Catalysed by thiamine-monophosphate kinase: NMA2103.

Reaction sequence 57 (genes listed for only part of it):
1) D-Erythrose 4-phosphate <=> 4-Phospho-D-erythronate. Reaction R01825. No gene is listed for this step.
2) 4-Phospho-D-erythronate <=> 2-Oxo-3-hydroxy-4-phosphobutanoate. Reaction R04210. No gene is listed for this step.
3) 2-Oxo-3-hydroxy-4-phosphobutanoate <=> O-Phospho-4-hydroxy-L-threonine. O-Phospho-4-hydroxy-L-threonine + 2-Oxoglutarate <=> 2-Oxo-3-hydroxy-4-phosphobutanoate + L-Glutamate (R05085, EC 2.6.1.52). Catalysed by phosphoserine aminotransferase: NMA1894.
4) O-Phospho-4-hydroxy-L-threonine <=> 2-Amino-3-oxo-4-phosphonooxybutyrate. O-Phospho-4-hydroxy-L-threonine + NAD+ <=> 2-Amino-3-oxo-4-phosphonooxybutyrate + NADH + H+ (R05681, EC 1.1.1.262). Catalysed by 4-hydroxythreonine-4-phosphate dehydrogenase: NMA0072.
5) 2-Amino-3-oxo-4-phosphonooxybutyrate <=> 3-Amino-2-oxopropyl phosphate. 2-Amino-3-oxo-4-phosphonooxybutyrate <=> 3-Amino-2-oxopropyl phosphate + CO2 (R07406, EC 1.1.1.262). Catalysed by 4-hydroxythreonine-4-phosphate dehydrogenase: NMA0072.
6) 3-Amino-2-oxopropyl phosphate <=> Pyridoxine phosphate. 3-Amino-2-oxopropyl phosphate + 1-Deoxy-D-xylulose 5-phosphate <=> Pyridoxine phosphate + Orthophosphate + 2 H2O (R05838, EC 2.6.99.2). Catalysed by pyridoxine 5-phosphate synthase: NMA2037.
7) Pyridoxine phosphate <=> Pyridoxal phosphate. Pyridoxine phosphate + Oxygen <=> Hydrogen peroxide + Pyridoxal phosphate (R00278, EC 1.4.3.5). Catalysed by pyridoxamine 5'-phosphate oxidase: NMA1572.

Reaction sequence 58 (genes listed for only part of it):
1) L-Valine <=> 3-Methyl-2-oxobutanoic acid. Reaction R01214 (NMA2151), as in step 5 of reaction sequence 5.
2) 3-Methyl-2-oxobutanoic acid <=> 2-Dehydropantoate. 5,10-Methylenetetrahydrofolate + 3-Methyl-2-oxobutanoic acid + H2O <=> Tetrahydrofolate + 2-Dehydropantoate (R01226, EC 2.1.2.11). Catalysed by 3-methyl-2-oxobutanoate hydroxymethyltransferase: NMA1088.
3) 2-Dehydropantoate <=> (R)-Pantoate. Reaction R02472. No gene is listed for this step.
4) New starting compound: L-Aspartate <=> beta-Alanine. L-Aspartate <=> beta-Alanine + CO2 (R00489, EC 4.1.1.11). Catalysed by aspartate 1-decarboxylase: NMA1492.
5) (R)-Pantoate + beta-Alanine <=> Pantothenate. ATP + (R)-Pantoate + beta-Alanine <=> AMP + Diphosphate + Pantothenate (R02473, EC 6.3.2.1). Catalysed by pantoate--beta-alanine ligase: NMA1089.

Reaction sequence 59 (genes listed for only part of it):
1) AMP <=> IMP. Reaction R00181. No gene is listed for this step.
2) IMP <=> Inosine. IMP + H2O <=> Inosine + Orthophosphate (R01126, EC 3.1.3.5). Catalysed by 5'-nucleotidase: NMA0425; 5'/3'-nucleotidase: NMA1693.
3) From the substrate of step 1: AMP <=> Adenosine. AMP + H2O <=> Adenosine + Orthophosphate (R00183, EC 3.1.3.5). Catalysed by 5'-nucleotidase: NMA0425; 5'/3'-nucleotidase: NMA1693.
4) Adenosine <=> Inosine. Adenosine + H2O <=> Inosine + Ammonia (R01560, EC 3.5.4.4). Catalysed by purine-nucleoside/S-methyl-5'-thioadenosine phosphorylase / adenosine deaminase: NMA0911.
5) Inosine <=> Hypoxanthine. Inosine + Orthophosphate <=> Hypoxanthine + alpha-D-Ribose 1-phosphate (R01863, EC 2.4.2.1). Catalysed by purine-nucleoside/S-methyl-5'-thioadenosine phosphorylase / adenosine deaminase: NMA0911.
6) Hypoxanthine <=> Xanthine. Reaction R01768 or R01769. No gene is listed for this step.
7) Xanthine <=> Urate. Reaction R02103 or R02107. No gene is listed for this step.

Reaction sequence 60 (genes listed for only part of it):
1) L-Arginine <=> Agmatine. L-Arginine <=> Agmatine + CO2 (R00566, EC 4.1.1.19). Catalysed by arginine decarboxylase: NMA2017.
2) Agmatine <=> Putrescine. Agmatine + H2O <=> Putrescine + Urea (R01157, EC 3.5.3.11). Catalysed by agmatinase: NMA2016.
3) New starting compound: S-Adenosyl-L-methionine <=> S-Adenosylmethioninamine. Reaction R00178. No gene is listed for this step.
4) S-Adenosylmethioninamine + Putrescine <=> Spermidine. S-Adenosylmethioninamine + Putrescine <=> 5'-Methylthioadenosine + Spermidine (R01920, EC 2.5.1.16). Catalysed by spermidine synthase: NMA1087.

Reaction sequence 61 (genes listed for only part of it):
1) Sulfate <=> Adenylyl sulfate. ATP + Sulfate <=> Diphosphate + Adenylyl sulfate (R00529, EC 2.7.7.4). Catalysed by sulfate adenylyltransferase subunit 1: NMA1364; sulfate adenylyltransferase subunit 2: NMA1365.
2) Adenylyl sulfate <=> 3'-Phosphoadenylyl sulfate. Reaction R00509. No gene is listed for this step.
3) 3'-Phosphoadenylyl sulfate <=> Sulfite. Thioredoxin + 3'-Phosphoadenylyl sulfate <=> Thioredoxin disulfide + Sulfite + Adenosine 3',5'-bisphosphate (R02021, EC 1.8.4.8). Catalysed by phosphoadenosine phosphosulfate reductase: NMA1366.
4) Sulfite <=> Hydrogen sulfide. Hydrogen sulfide + 3 NADP+ + 3 H2O <=> Sulfite + 3 NADPH + 3 H+ (R00858, EC 1.8.1.2). Catalysed by sulfite reductase (NADPH) flavoprotein alpha-component: NMA1363; sulfite reductase (NADPH) hemoprotein beta-component: NMA1362.

Reaction sequence 62 (genes listed for only part of it):
1) Pyruvate <=> (R)-2-Methylmalate. Reaction R07399. No gene is listed for this step.
2) (R)-2-Methylmalate <=> 2-Methylmaleate. (R)-2-Methylmalate <=> 2-Methylmaleate + H2O (R03896, EC 4.2.1.35). Catalysed by 3-isopropylmalate/(R)-2-methylmalate dehydratase large subunit: NMA1450; 3-isopropylmalate/(R)-2-methylmalate dehydratase small subunit: NMA1452.
3) 2-Methylmaleate <=> D-erythro-3-Methylmalate. 2-Methylmaleate + H2O <=> D-erythro-3-Methylmalate (R03898, EC 4.2.1.35). Catalysed by 3-isopropylmalate/(R)-2-methylmalate dehydratase large subunit: NMA1450; 3-isopropylmalate/(R)-2-methylmalate dehydratase small subunit: NMA1452.
4) D-erythro-3-Methylmalate <=> 2-Oxobutanoate. 2-Oxobutanoate + CO2 + NADH + H+ <=> D-erythro-3-Methylmalate + NAD+ (R00994, EC 1.1.1.85). Catalysed by 3-isopropylmalate dehydrogenase: NMA1456.

Reaction sequence 63 (genes listed for only part of it):
1) L-Methionine <=> S-Adenosyl-L-methionine. Orthophosphate + Diphosphate + S-Adenosyl-L-methionine <=> ATP + L-Methionine + H2O (R00177, EC 2.5.1.6). Catalysed by S-adenosylmethionine synthetase: NMA0663.
2) S-Adenosyl-L-methionine <=> S-Adenosyl-L-homocysteine. Reaction R10404. No gene is listed for this step.

The pathway described above: Metabolic pathways - Neisseria meningitidis Z2491 (serogroup A)
KEGG pathway nma01100
